AGORA2 Cutibacterium acnes HL078PA1: Sphingolipid metabolism
Organism: Cutibacterium acnes HL078PA1
8 reactions and 5 genes.

reaction | equation | compartment | EC | gene rule | PMID
beta-D-Galactosyl-1,4-beta-D-glucosylceramide galactohydrolase | beta-D-Galactosyl-1,4-beta-D-glucosylceramide + Water ⇌ D-Galactose + D-glucosyl-N-acylsphingosine | cytosol | - | HMPREF9569_RS01070 or WP_002516535.1 | -
beta-D-Galactosyl-1,4-beta-D-glucosylceramide galactohydrolase | beta-D-Galactosyl-1,4-beta-D-glucosylceramide + Water ⇌ beta D-Galactose + D-glucosyl-N-acylsphingosine | cytosol | - | WP_002516535.1 or HMPREF9569_RS01070 | -
Phosphatidate Phosphatase | ceramide 1-phosphate(2-) + Water → N-acylsphingosine + hydrogenphosphate | cytosol | 3.1.3.4 | WP_032496928.1 | -
Phosphatidate Phosphatase | Water + sphingosine 1-phosphate(1-) → hydrogenphosphate + sphingosine(1+) | cytosol | 3.1.3.4 | WP_032496928.1 | -
Sphingomyelin Phosphodiesterase | Water + sphingomyelin betaine → choline phosphate(1-) + N-acylsphingosine + proton | cytosol | 3.1.4.12 | HMPREF9569_RS00195 | -
S-Adenosyl-L-Methionine:Phosphodimethylethanolamine N-Methyltransferase | Phosphodimethylethanolamine + S-Adenosyl-L-methionine ⇌ S-Adenosyl-L-homocysteine + choline phosphate(1-) | cytosol | 2.1.1.103 | WP_002515085.1 | -
S-Adenosyl-L-Methionine:Methylethanolamine Phosphate N-Methyltransferase | N-methylethanolaminium phosphate(1-) + S-Adenosyl-L-methionine ⇌ Phosphodimethylethanolamine + S-Adenosyl-L-homocysteine + 2 proton | cytosol | 2.1.1.103 | WP_002515085.1 | -
3-Sn-Phosphatidate Phosphohydrolase Sphingolipid Metabolism | Water + (2S,3R)-2-azaniumyl-3-hydroxyoctadecyl phosphate → hydrogenphosphate + sphinganine(1+) | cytosol | 3.1.3.4 | WP_032496928.1 | -

Genes: HMPREF9569_RS01070, WP_002516535.1, WP_032496928.1, HMPREF9569_RS00195, WP_002515085.1